One subsystem of Lactobacillus_SEED_model (Devlin-Moyer/macaw), a genome-scale metabolic model of an organism or community that the file does not name: 11 reactions and 7 genes.
The model file names no subsystems; reactions are grouped by the subsystem or pathway that their identifiers have in BiGG, VMH, KEGG or MetaCyc, so a group may be only a fragment of its pathway.

reaction | equation | compartment | EC | gene rule | PMID
ATP:pantothenate 4'-phosphotransferase | ATP + PAN <-> ADP + H+ + 4-phosphopantothenate | cytosol_0 | 2.7.1.33 | NC_004567.2_prot_YP_004888867.1_769 or NC_004567.2_prot_YP_004888867.1_769 | -
4 Phosphopantothenate L cysteine ligase | CTP + L-Cysteine + 4-phosphopantothenate -> PPi + CMP + 2 H+ + (R)-4'-Phosphopantothenoyl-L-cysteine | cytosol_0 | 6.3.2.5 | NC_004567.2_prot_YP_004889441.1_1335 | -
ATP:pantothenate 4'-phosphotransferase | ATP + N-Pantothenoylcysteine <-> ADP + H+ + (R)-4'-Phosphopantothenoyl-L-cysteine | cytosol_0 | 2.7.1.33 | NC_004567.2_prot_YP_004888867.1_769 | -
N-[(R)-4'-Phosphopantothenoyl]-L-cysteine carboxy-lyase | H+ + (R)-4'-Phosphopantothenoyl-L-cysteine -> CO2 + Phosphopantetheine | cytosol_0 | 4.1.1.36 | NC_004567.2_prot_YP_004889441.1_1335 and NC_004567.2_prot_YP_004889441.1_1335 | -
ATP:pantetheine-4'-phosphate adenylyltransferase | ATP + Phosphopantetheine <-> PPi + Dephospho-CoA | cytosol_0 | 2.7.7.3 | NC_004567.2_prot_YP_004889880.1_1768 | -
ATP:dephospho-CoA 3'-phosphotransferase | ATP + Dephospho-CoA -> ADP + CoA + H+ | cytosol_0 | 2.7.1.24 | NC_004567.2_prot_YP_004889350.1_1244 | -
ATP:pantothenate 4'-phosphotransferase | ATP + Pantetheine <-> ADP + H+ + Phosphopantetheine | cytosol_0 | 2.7.1.33, 2.7.1.34 | NC_004567.2_prot_YP_004888867.1_769 | -
[Acyl-carrier-protein] 4'-pantetheine-phosphohydrolase | 2 H+ + Phosphopantetheine + apo-ACP -> ACP + H2O | cytosol_0 | 3.1.4.14 | unknown gene | -
4 Phosphopantothenate L cysteine ligase | ATP + L-Cysteine + 4-phosphopantothenate -> PPi + AMP + 2 H+ + (R)-4'-Phosphopantothenoyl-L-cysteine | cytosol_0 | 6.3.2.5, 6.3.2.51 | NC_004567.2_prot_YP_004889441.1_1335 | -
Pantoate NADP plus 2 oxidoreductase | NADP + Pantoate <-> NADPH + H+ + 2-Dehydropantoate | cytosol_0 | 1.1.1.169 | (NC_004567.2_prot_YP_004890208.1_2095 or NC_004567.2_prot_YP_004890408.1_2293) or (NC_004567.2_prot_YP_004890208.1_2095 or NC_004567.2_prot_YP_004890408.1_2293) | -
5 10 Methylenetetrahydrofolate 3 methyl 2 oxobutanoate hydroxymethyltransferase | H2O + 3-Methyl-2-oxobutanoate + 5-10-Methylenetetrahydrofolate <-> Tetrahydrofolate + 2-Dehydropantoate | cytosol_0 | 2.1.2.11 | NC_004567.2_prot_YP_004890349.1_2234 | -

Subsystem: Pantothenate and CoA biosynthesis